Path2Models BMID000000141040: Biotin metabolism
Organism: Salinibacter ruber (strain DSM 13855 / M31)
14 reactions and 10 genes.
The model assigns no subsystems; reactions are grouped by the KEGG pathway of their KEGG reaction, so a group may be only a fragment of its pathway. Arrows are two-way because the pipeline did not curate directions.

1. Biotinyl-5'-AMP:apo-[carboxylase] ligase (AMP-forming) (MNXR48741_i), EC 6.3.4.10, 6.3.4.11, 6.3.4.15, 6.3.4.9
   H(+) + AMP + Holo-[carboxylase] <=> biotinyl-5'-AMP + Apo-[carboxylase]  (intracellular)
   Genes: SRU_0529
   KEGG R05145

2. biotin:CoA ligase (AMP-forming) (MNXR934_i), EC 6.2.1.11, 6.3.4.10, 6.3.4.11, 6.3.4.15, 6.3.4.9
   H(+) + ATP + biotin <=> diphosphate(3-) + biotinyl-5'-AMP  (intracellular)
   Genes: SRU_0529
   KEGG R01074

3. 6-Carboxyhyxanoate:CoA ligase (AMP-forming) (MNXR1141_i), EC 6.2.1.14
   diphosphate(3-) + AMP + pimeloyl-CoA(5-) <=> CoA + pimelate(2-) + ATP  (intracellular)
   KEGG R03209

4. dethiobiotin:sulfur sulfurtransferase (MNXR59220_i), EC 2.8.1.6
   2 H(+) + dethiobiotin(1-) + 2 S-adenosyl-L-methionine + 2 e(-) + a sulfur acceptor <=> biotin + 2 5'-deoxyadenosine + 2 L-methionine zwitterion  (intracellular)
   Genes: SRU_0756
   KEGG R01078

5. 3-hydroxyglutaryl-[acp]-methyl-ester:NADP+ oxidoreductase (MNXR61368_i), EC 1.1.1.100
   H(+) + NADPH + 3-Ketoglutaryl-[acp] methyl ester <=> NADP(+) + 3-Hydroxyglutaryl-[acp] methyl ester  (intracellular)
   Genes: SRU_0045 or SRU_0736 or SRU_1153
   KEGG R10116

6. glutaryl-[acp]-methyl-ester:NADP+ oxidoreductase (MNXR61370_i), EC 1.3.1.10
   H(+) + NADPH + Enoylglutaryl-[acp] methyl ester <=> NADP(+) + Glutaryl-[acp] methyl ester  (intracellular)
   Genes: SRU_0532
   KEGG R10118

7. glutaryl-[acp]-methyl-ester:malonyl-[acyl-carrier protein] C-acyltransferase (decarboxylating) (MNXR61371_i), EC 2.3.1.179, 2.3.1.41
   CO(2) + holo-[acyl-carrier protein] + 3-Ketopimeloyl-[acp] methyl ester <=> carboxyacetyl-[acyl-carrier protein] + Glutaryl-[acp] methyl ester  (intracellular)
   Genes: SRU_2739 or SRU_2753
   KEGG R10119

8. malonyl-[acyl-carrier protein]-methyl-ester:malonyl-[acyl-carrier protein] C-acyltransferase (MNXR61367_i), EC 2.3.1.179, 2.3.1.41
   CO(2) + holo-[acyl-carrier protein] + 3-Ketoglutaryl-[acp] methyl ester <=> carboxyacetyl-[acyl-carrier protein] + Malonyl-[acp] methyl ester  (intracellular)
   Genes: SRU_2739 or SRU_2753
   KEGG R10115

9. 3-hydroxypimeloyl-[acp]-methyl-ester:NADP+ oxidoreductase (MNXR61372_i), EC 1.1.1.100
   H(+) + NADPH + 3-Ketopimeloyl-[acp] methyl ester <=> NADP(+) + 3-Hydroxypimeloyl-[acp] methyl ester  (intracellular)
   Genes: SRU_0045 or SRU_0736 or SRU_1153
   KEGG R10120

10. pimelyl-[acyl-carrier protein]-methyl-ester:NADP+ oxidoreductase (MNXR61374_i), EC 1.3.1.10
   H(+) + NADPH + Enoylpimeloyl-[acp] methyl ester <=> Pimelyl-[acyl-carrier protein] methyl ester + NADP(+)  (intracellular)
   Genes: SRU_0532
   KEGG R10122

11. 7,8-Diaminononanoate:carbon-dioxide cyclo-ligase (MNXR1455_i), EC 6.3.3.3
   3 H(+) + dethiobiotin(1-) + ADP + phosphate <=> 7,8-diaminononanoate cation + CO(2) + ATP  (intracellular)
   KEGG R03182

12. 6-Carboxyhexanoyl-CoA:L-alanine C-carboxyhexanoyltransferase (decarboxylating) (MNXR733_i), EC 2.3.1.47
   H(+) + L-alanine zwitterion + pimeloyl-CoA(5-) <=> 8-amino-7-oxononanoic acid zwitterion + CoA + CO(2)  (intracellular)
   Genes: SRU_0517 or MetaCyc_GCIK_2135_MONOMER
   KEGG R03210

13. RXN-11484.c (MNXR61376_i), EC 2.3.1.47
   8-amino-7-oxononanoic acid zwitterion + CO(2) + holo-[acyl-carrier protein] <=> Pimelyl-[acyl-carrier protein] + L-alanine zwitterion  (intracellular)
   Genes: SRU_0517
   KEGG R10124

14. S-Adenosyl-L-methionine:8-amino-7-oxononanoate aminotransferase (MNXR700_i), EC 2.6.1.62
   8-amino-7-oxononanoic acid zwitterion + S-adenosyl-L-methionine <=> 7,8-diaminononanoate cation + S-adenosyl-4-methylthio-2-oxobutanoate  (intracellular)
   KEGG R03231